Gut microbiome atlas model msp_0084: Benzoate degradation
Organism: Prevotella sp. RUG457 & sp. RUG782 & sp. CAG:386 (metagenomic species pangenome msp_0084)
7 reactions.
The model file names no subsystems; reactions are grouped by the subsystem or pathway that their identifiers have in BiGG, VMH, KEGG or MetaCyc, so a group may be only a fragment of its pathway.

1. Protocatechuate:oxygen 3,4-oxidoreductase (decyclizing), EC 1.13.11.3
   O2 + Protocatechuate -> 2 H+ + 3-Carboxy-cis,cis-muconate  (cytosol)

2. 4-Carboxymuconolactone carboxy-lyase, EC 4.1.1.44
   H+ + 4-Carboxymuconolactone <-> CO2 + 3-oxoadipate-enol-lactone  (cytosol)

3. 4-Carboxymethylbut-3-en-4-olide enol-lactonohydrolase, EC 3.1.1.24
   H2O + 3-oxoadipate-enol-lactone -> H+ + 3-Oxoadipate  (cytosol)

4. 2-Hydroxy-2-hydropyrone-4,6-dicarboxylate:NAD+ 6-oxidoreductase, EC 1.2.1.45
   NAD + 2-Hydroxy-2-hydropyrone-4,6-dicarboxylate -> NADH + H+ + 2-Pyrone-4,6-dicarboxylate  (cytosol)

5. 2-Hydroxy-2-hydropyrone-4,6-dicarboxylate:NADP+ 6-oxidoreductase, EC 1.2.1.45
   NADP + 2-Hydroxy-2-hydropyrone-4,6-dicarboxylate <-> NADPH + H+ + 2-Pyrone-4,6-dicarboxylate  (cytosol)

6. 2-Hydroxy-2-hydropyrone-4,6-dicarboxylate lyase (decyclizing), EC 5.5.1.1
   2-Hydroxy-2-hydropyrone-4,6-dicarboxylate <-> 4-Carboxy-2-hydroxymuconate semialdehyde  (cytosol)

7. rxn03864, EC 1.1.1.-
   NADH + H+ + 2-Oxocyclohexane-1-carbonyl-CoA -> NAD + 2-Hydroxycyclohexane-1-carboxyl-CoA  (cytosol)